585528.6 (emmamglass/bacterialvaginosis_interactions): Valine, leucine and isoleucine degradation
Organism: Gardnerella vaginalis ATCC 14018 = JCM 11026
4 reactions and 3 genes.
The model file names no subsystems; reactions are grouped by the subsystem or pathway that their identifiers have in BiGG, VMH, KEGG or MetaCyc, so a group may be only a fragment of its pathway.
Gene identifiers with a prefix, such as gvg:HMPREF0421_21230, appear to be sequence matches in KEGG and can belong to other species.

1. Propionyl-Coa Carboxylase (rxn20619_c), EC 6.4.1.3
   Propionyl-CoA + ATP + H2CO3 → D-methylmalonyl-CoA + ADP + Phosphate + H+  (cytosol)
   Genes: gvg:HMPREF0421_21230 or gvh:HMPREF9231_0304

2. Valine Transaminase (rxn38055_c), EC 2.6.1.42, 2.6.1.6
   2-Oxoglutarate + L-Valine ⇌ 3-Methyl-2-oxobutanoate + L-Glutamate  (cytosol)
   Genes: gvg:HMPREF0421_20722

3. Isoleucine Transaminase (rxn38053_c), EC 2.6.1.42
   L-Isoleucine + 2-Oxoglutarate ⇌ 3MOP + L-Glutamate  (cytosol)
   Genes: gvg:HMPREF0421_20722

4. BRANCHED-CHAINAMINOTRANSFERLEU-RXN (rxn38054_c), EC 2.6.1.42, 2.6.1.6, 2.6.1.67
   L-Leucine + 2-Oxoglutarate ⇌ 4MOP + L-Glutamate  (cytosol)
   Genes: gvg:HMPREF0421_20722

Genes: gvg:HMPREF0421_21230, gvh:HMPREF9231_0304, gvg:HMPREF0421_20722